One subsystem of R_gnavus (DriesClose/Validation-PaRMMoSaHN), a genome-scale metabolic model of an organism or community that the file does not name: 4 reactions and 4 genes.

- H2O + L-Glutamine + PRPP → PPi + H+ + L-Glutamate + 5-Phosphoribosylamine in the cytosol. 5-phosphoribosylamine:diphosphate phospho-alpha-D-ribosyltransferase (glutamate-amidating) (EC 2.4.2.14), encoded by BPNJPA_05920.
- ATP + Glycine + 5-Phosphoribosylamine → Phosphate + H+ + ADP + GAR in the cytosol. 5-Phospho-D-ribosylamine:glycine ligase (ADP-forming) (EC 6.3.4.13, 6.3.1.3), encoded by BPNJPA_00430.
- H2O + ATP + L-Glutamine + N-Formyl-GAR → Phosphate + H+ + ADP + L-Glutamate + 5'-Phosphoribosylformylglycinamidine in the cytosol. 5'-Phosphoribosylformylglycinamide:L-glutamine amido-ligase (ADP-forming) (EC 6.3.5.3), encoded by BPNJPA_09510.
- ATP + 5'-Phosphoribosylformylglycinamidine → Phosphate + H+ + ADP + AIR in the cytosol. 2-(Formamido)-N1-(5-phosphoribosyl)acetamidine cyclo-ligase (ADP-forming) (EC 6.3.3.1), encoded by BPNJPA_00440.

Genes: BPNJPA_05920, BPNJPA_00430, BPNJPA_00440, BPNJPA_09510

Subsystem: 5-aminoimidazole ribonucleotide biosynthesis II